blankName (saracardoso/Metabolic_Models): Serotonin and melatonin biosynthesis
Organism: Homo sapiens
13 reactions and 29 genes.

1. MAR04537, EC 1.14.16.4
   O2 + tetrahydrobiopterin + tryptophan => 4alpha-hydroxytetrahydrobiopterin + 5-hydroxy-L-tryptophan  (cytosol)
   Genes: TPH1 or TPH2

2. MAR04545, EC 4.1.1.28
   5-hydroxy-L-tryptophan + H+ => CO2 + serotonin  (cytosol)
   Genes: DDC
   Evidence: PMID 11513473 Closed in the default model.

3. MAR04546, EC 2.3.1.87
   acetyl-CoA + serotonin => CoA + H+ + N-acetyl-serotonin  (cytosol)
   Genes: AANAT

4. MAR04547, EC 2.1.1.4
   N-acetyl-serotonin + SAM => H+ + melatonin + SAH  (cytosol)
   Genes: ASMT

5. MAR04548, EC 1.14.14.1
   6-hydroxymelatonin + H+ <=> hydroxide + melatonin  (cytosol)
   Genes: CYP1B1 or CYP1A1 or CYP1A2
   Evidence: PMID 12044950

6. MAR04552
   hydroxide + melatonin => melatonin radical  (cytosol)
   Evidence: PMID 12044950 Closed in the default model.

7. MAR04550, EC 1.13.11.52
   melatonin + O2 => formyl-N-acetyl-5-methoxykynurenamine  (cytosol)
   Genes: IDO1 or IDO2
   Evidence: PMID 12044950, 12044950 Closed in the default model.

8. MAR04558, EC 1.4.3.4
   H2O + O2 + serotonin => 5-hydroxyindoleacetaldehyde + H+ + H2O2 + NH3  (cytosol)
   Genes: MAOB or MAOA Closed in the default model.

9. MAR04559, EC 1.2.1.3
   5-hydroxyindoleacetaldehyde + H2O + NAD+ => 5-hydroxyindoleacetate + 2 H+ + NADH  (cytosol)
   Genes: ALDH3A2 or ALDH2 or ALDH1B1 or ALDH9A1 or ALDH7A1
   Evidence: PMID 8155713, 8605195

10. MAR04560, EC 1.2.3.1
   5-hydroxyindoleacetaldehyde + H2O + O2 => 5-hydroxyindoleacetate + H+ + H2O2  (cytosol)
   Genes: AOX1
   Evidence: PMID 11569919, 16143537 Closed in the default model.

11. MAR04561, EC 1.1.1.1
   5-hydroxyindoleacetaldehyde + H+ + NADPH <=> 5-hydroxytryptophol + NADP+  (cytosol)
   Genes: ADHFE1 or ADH6 or ADH1A or ADH7 or ADH1B or ADH5 or ADH4 or ADH1C
   Evidence: PMID 10336614, 10336614, 10336614

12. MAR04563, EC 2.1.1.6
   5-hydroxytryptophol + SAM => 5-methoxytryptophol + H+ + SAH  (cytosol)
   Genes: COMT or LRRC51 or TOMT
   Evidence: PMID 7743212, 11821057

13. MAR04553
   cyclic-3-hydroxymelatonin + H2O => hydroxide + melatonin radical  (cytosol)
   Evidence: PMID 12044950 Closed in the default model.